One subsystem of akk_GCF_026072915.1 (Zhangjyfree/fast-mic-manuscript), a genome-scale metabolic model of an organism or community that the file does not name: 5 reactions and 3 genes.

reaction | equation | compartment | EC | gene rule | PMID
D-fructose-1,6-bisphosphate D-glyceraldehyde-3-phosphate-lyase (glycerone-phosphate-forming) | D-fructose-1,6-bisphosphate ⇌ Glycerone-phosphate + Glyceraldehyde3-phosphate | cytosol | 4.1.2.13 | NZ_AP025943_1_859 | -
Sedoheptulose 1,7-bisphosphate D-glyceraldehyde-3-phosphate-lyase | Sedoheptulose 1,7-bisphosphate ⇌ Glycerone-phosphate + D-Erythrose4-phosphate | cytosol | 4.1.2.13 | NZ_AP025943_1_859 | -
D-Fructose 1-phosphate D-glyceraldehyde-3-phosphate-lyase | D-fructose-1-phosphate ⇌ Glycerone-phosphate + D-Glyceraldehyde | cytosol | 4.1.2.13 | NZ_AP025943_1_859 | -
beta-D-fructose-1,6-bisphosphate D-glyceraldehyde-3-phosphate-lyase (glycerone-phosphate-forming) | 1,6-di-O-phosphonato-beta-D-fructofuranose ⇌ Glycerone-phosphate + Glyceraldehyde3-phosphate | cytosol | 4.1.2.13 | NZ_AP025943_1_859 | -
ATP:Sedoheptulose 7-phosphate 1-phosphotransferase | ATP + Sedoheptulose7-phosphate → H+ + ADP + Sedoheptulose 1,7-bisphosphate | cytosol | 2.7.1.11 | NZ_AP025943_1_1721 or NZ_AP025943_1_279 | -

Genes: NZ_AP025943_1_859, NZ_AP025943_1_1721, NZ_AP025943_1_279

Subsystem: sedoheptulose bisphosphate bypass